AGORA2 Paenibacillus sp ICGEB2008: Ubiquinone and other terpenoid-quinone biosynthesis
Organism: Paenibacillus sp ICGEB2008
15 reactions and 2 genes.
Reactions are grouped by the subsystem they have in other AGORA2 strains.

1. Chorismate pyruvate lyase, EC 4.1.3.40
   chorismate → 4-hydroxybenzoate + Pyruvate  (cytoplasm)

2. Hydroxybenzoate octaprenyltransferase, EC 2.5.1.39
   4-hydroxybenzoate + all-trans-Octaprenyl diphosphate → 3-Octaprenyl-4-hydroxybenzoate + Diphosphate  (cytoplasm)

3. Octaprenyl-hydroxybenzoate decarboxylase, EC 4.1.1.-
   3-Octaprenyl-4-hydroxybenzoate + H+ → 2-Octaprenylphenol + CO2  (cytoplasm)
   Genes: Paenibacillus_sp_ICGEB2008__.RAST.CDS.2639

4. 2-Octaprenylphenol hydroxylase (anaerobic)
   2-Octaprenylphenol + 2 ATP + 3 H2O + NAD+ → 2-Octaprenyl-6-hydroxyphenol + 2 ADP + 3 H+ + NADH + 2 phosphate  (cytoplasm)

5. 2-octaprenyl-6-hydroxyphenol methylase, EC 2.1.1.222, 2.1.1.64
   2-Octaprenyl-6-hydroxyphenol + S-Adenosyl-L-methionine → 2-Octaprenyl-6-methoxyphenol + S-Adenosyl-L-homocysteine + H+  (cytoplasm)

6. 2-octaprenyl-6-methoxyphenol hydroxylase (anaerobic), EC 1.14.13.-
   2-Octaprenyl-6-methoxyphenol + 2 ATP + 3 H2O + NAD+ → 2-Octaprenyl-6-methoxy-1,4-benzoquinol + 2 ADP + 3 H+ + NADH + 2 phosphate  (cytoplasm)

7. 2-Octaprenyl-6-methoxy-benzoquinol methylase, EC 2.1.1.201
   2-Octaprenyl-6-methoxy-1,4-benzoquinol + S-Adenosyl-L-methionine → 2-Octaprenyl-3-methyl-6-methoxy- 1,4-benzoquinol + S-Adenosyl-L-homocysteine + H+  (cytoplasm)

8. 2-Octaprenyl-3-methyl-6-methoxy-1,4-benzoquinol hydroxylase (anaerobic), EC 1.14.13.-
   2-Octaprenyl-3-methyl-6-methoxy- 1,4-benzoquinol + 2 ATP + 3 H2O + NAD+ → 2-Octaprenyl-3-methyl-5-hydroxy-6-methoxy-1,4-benzoquinol + 2 ADP + 3 H+ + NADH + 2 phosphate  (cytoplasm)

9. 3-Dimethylubiquinonol 3-methyltransferase, EC 2.1.1.64
   2-Octaprenyl-3-methyl-5-hydroxy-6-methoxy-1,4-benzoquinol + S-Adenosyl-L-methionine → S-Adenosyl-L-homocysteine + H+ + Ubiquinol-8  (cytoplasm)

10. S-adenosylmethione:2-demthylmenaquinone methyltransferase (menaquinone 7), reversed, EC 2.1.1.163
   S-Adenosyl-L-homocysteine + H+ + Menaquinone 7 → 2-Demethylmenaquinone 7 + S-Adenosyl-L-methionine  (cytoplasm)

11. 1,4-dihydroxy-2-naphthoate polyprenyltransferase, EC 2.5.1.74
   2-Demethylmenaquinone 7 + CO2 + NADH + Diphosphate → 1,4-Dihydroxy-2-naphthoate + all-trans-Heptaprenyl diphosphate + NAD+  (cytoplasm)

12. 1,4-dihydroxy-2-naphthoate octaprenyltransferase, EC 2.5.1.74
   1,4-Dihydroxy-2-naphthoate + H+ + all-trans-Octaprenyl diphosphate → 2-Demethylmenaquinol 8 + CO2 + Diphosphate  (cytoplasm)

13. S-adenosylmethione:2-demthylmenaquinole methyltransferase (menaquinone 8), EC 2.1.1.163
   2-Demethylmenaquinol 8 + S-Adenosyl-L-methionine → S-Adenosyl-L-homocysteine + H+ + Menaquinol 8  (cytoplasm)

14. 2-heptaprenyl-1,4-naphthoquinone methyltransferase (EC 2.1.1.163), EC 2.1.1.-
   S-Adenosyl-L-methionine + Demethylphylloquinone ⇌ S-Adenosyl-L-homocysteine + H+ + phylloquinone  (cytoplasm)
   Genes: Paenibacillus_sp_ICGEB2008__.RAST.CDS.4676

15. S-adenosylmethione:2-demthylmenaquinone methyltransferase (menaquinone 8)
   2-Demethylmenaquinone 8 + S-Adenosyl-L-methionine → S-Adenosyl-L-homocysteine + H+ + Menaquinone 8  (cytoplasm)
   Genes: Paenibacillus_sp_ICGEB2008__.RAST.CDS.4676